Tyrosine metabolism in Bacillus cereus VD166
Subsystem of AGORA2 Bacillus cereus VD166, a genome-scale metabolic model of Bacillus cereus VD166, version 2.01. It holds 12 reactions and 42 genes.

1. 3, 4-Dihydroxyphenylethyleneglycol:NAD+ Oxidoreductase, EC 1.1.1.1
   3,4-Dihydroxymandelaldehyde + H+ + NADH ⇌ 3,4-Dihydroxyphenylethyleneglycol + NAD+  (cytosol)
   Genes: WP_000645267.1 or WP_001158674.1 or WP_000438850.1 or IK9_RS02625 or WP_000644512.1 or WP_001214234.1 or IK9_RS11720 or IK9_RS13535
   Rhea 31150; KEGG R04880; MetaNetX MNXR94833

2. 3-Hydroxyphenylacetate,NADH:oxygen oxidoreductase (3-hydroxylating), EC 1.14.13.3
   3-Hydroxyphenylacetate + H+ + NADH + O2 → (3,4-dihydroxyphenyl)acetate + H2O + NAD+  (cytosol)
   Genes: IK9_RS12005
   MetaNetX MNXR15304

3. 3-Maleylpyruvate cis-trans-isomerase
   Maleylpyruvate ⇌ 3-Fumarylpyruvate  (cytosol)
   Genes: WP_002204764.1 or WP_000727348.1

4. prephenate dehydrogenase, EC 1.3.1.12
   NAD+ + Prephenate → 3-(4-hydroxyphenyl)pyruvate + CO2 + NADH  (cytosol)
   Genes: 1053240.3.2032_15.peg
   MetaNetX MNXR4402

5. 4-Hydroxyphenylpyruvate:Oxygen Oxidoreductase, EC 1.13.11.27
   3-(4-hydroxyphenyl)pyruvate + O2 → CO2 + homogentisate  (cytosol)
   Genes: (IK9_RS25155 or WP_000810922.1) or (IK9_RS25155 or WP_000810922.1)
   Rhea 16192; KEGG R02521; MetaNetX MNXR94843

6. Homogentisate:Oxygen 1, 2-Oxidoreductase (Decyclizing), EC 1.13.11.5
   homogentisate + O2 → 4-maleylacetoacetate + H+  (cytosol)
   Genes: WP_013141710.1 or IK9_RS25145
   Rhea 15452; KEGG R02519; MetaNetX MNXR100628

7. 4-Hydroxyphenylpyruvate:oxygen oxidoreductase (decarboxylating)
   2 3-(4-hydroxyphenyl)pyruvate + O2 → 2 4-hydroxyphenylacetate + 2 CO2  (cytosol)
   Genes: WP_000467256.1

8. 4-hydroxyphenylacetate,nadh[c]:oxygen oxidoreductase (3-hydroxylating), EC 1.14.13.3
   4-hydroxyphenylacetate + H+ + NADH + O2 → (3,4-dihydroxyphenyl)acetate + H2O + NAD+  (cytosol)
   Genes: IK9_RS12005
   MetaNetX MNXR72011

9. Tyrosine Transaminase, EC 2.6.1.1, 2.6.1.5, 2.6.1.57, 2.6.1.9
   2-Oxoglutarate + L-tyrosine ⇌ 3-(4-hydroxyphenyl)pyruvate + L-glutamate  (cytosol)
   Genes: 1053240.3.1119_21.peg or 1053240.3.1931_21.peg or 1053240.3.2031_17_20.peg or 1053240.3.2031_17_20.peg or 1053240.3.2241_21.peg or 1053240.3.2314_21.peg or 1053240.3.2371_21.peg or 1053240.3.2399_21.peg or 1053240.3.2942_21.peg or 1053240.3.3312_16_21.peg or 1053240.3.3312_16_21.peg or 1053240.3.3339_17_20.peg or 1053240.3.3339_17_20.peg or 1053240.3.5214_21.peg or 1053240.3.5335_21.peg or 1053240.3.5482_21.peg
   KEGG R00734; MetaNetX MNXR105000

10. PrephenateNADP+ oxidoreductase(decarboxylating), EC 1.3.1.13
   NADP+ + Prephenate → 3-(4-hydroxyphenyl)pyruvate + CO2 + NADPH  (cytosol)
   Genes: WP_001228139.1 or IK9_RS10230
   MetaNetX MNXR4403

11. ATP:[protein]-L-tyrosine O-phosphotransferase (receptor-type)
   ATP + H+ + Protein tyrosine ⇌ Protein Tyrosine Phosphate + ADP  (cytosol)
   Genes: WP_000488138.1 or IK9_RS28670 or WP_000886980.1 or WP_033689527.1 or WP_000270700.1 or WP_000817981.1 or WP_001220612.1 or WP_000242823.1 or WP_000644068.1

12. Aldehyde Oxidase Tyrosine Metabolism, EC 1.2.3.1
   2,5-dihydroxybenzoate + Hydrogen peroxide + H+ ⇌ Gentisate aldehyde + H2O + O2  (cytosol)
   Genes: WP_000084919.1

Genes: WP_000645267.1, WP_001158674.1, WP_000438850.1, IK9_RS02625, WP_000644512.1, WP_001214234.1, IK9_RS11720, IK9_RS13535, IK9_RS25155, WP_000810922.1, WP_000467256.1, IK9_RS12005, WP_013141710.1, IK9_RS25145, WP_002204764.1, WP_000727348.1, 1053240.3.2032_15.peg, WP_001228139.1, IK9_RS10230, WP_000488138.1, IK9_RS28670, WP_000886980.1, WP_033689527.1, WP_000270700.1, WP_000817981.1, WP_001220612.1, WP_000242823.1, WP_000644068.1, 1053240.3.1119_21.peg, 1053240.3.1931_21.peg, 1053240.3.2031_17_20.peg, 1053240.3.2241_21.peg, 1053240.3.2314_21.peg, 1053240.3.2371_21.peg, 1053240.3.2399_21.peg, 1053240.3.2942_21.peg, 1053240.3.3312_16_21.peg, 1053240.3.3339_17_20.peg, 1053240.3.5214_21.peg, 1053240.3.5335_21.peg, 1053240.3.5482_21.peg, WP_000084919.1